Starch and sucrose metabolism in an organism or community that the file does not name
Subsystem of Flavobacterium_sp_S21_bc17_testmultiplegenomes (TheMEMOLab/SalmonMicrobialGenomeAtlas_SMGA), a genome-scale metabolic model of an organism or community that the file does not name. It holds 5 reactions and 5 genes.

- cellobiose + H2O → 2 D-glucose in the cytosol. 1,4-beta-D-Glucan glucohydrolase (EC 3.2.1.21, 3.2.1.74), encoded by Flavobacterium_sp._S21_bc17__testmultiplegenomes.RAST.CDS.3143 or Flavobacterium_sp._S21_bc17__testmultiplegenomes.RAST.CDS.2497 or Flavobacterium_sp._S21_bc17__testmultiplegenomes.RAST.CDS.2712.
- Maltose + phosphate ⇌ beta D-Glucose 1-phosphate + D-glucose in the cytosol. Maltose phosphorylase, encoded by Flavobacterium_sp._S21_bc17__testmultiplegenomes.RAST.CDS.185.
- phosphate + Trehalose ⇌ beta D-Glucose 1-phosphate + D-glucose in the cytosol. alpha,alpha-Trehalose:orthophosphate beta-D-glucosyltransferase, encoded by Flavobacterium_sp._S21_bc17__testmultiplegenomes.RAST.CDS.185.
- D-Glucose 6-phosphate + UDPglucose → H+ + alpha,alpha-Trehalose 6-phosphate + UDP in the cytosol. alpha,alpha-trehalose-phosphate synthase (UDP-forming) (EC 2.4.1.15), encoded by Flavobacterium_sp._S21_bc17__testmultiplegenomes.RAST.CDS.2299.
- H2O + alpha,alpha-Trehalose 6-phosphate → phosphate + Trehalose in the cytosol. trehalose-phosphatase (EC 3.1.3.12), encoded by Flavobacterium_sp._S21_bc17__testmultiplegenomes.RAST.CDS.2299.

Genes: Flavobacterium_sp._S21_bc17__testmultiplegenomes.RAST.CDS.3143, Flavobacterium_sp._S21_bc17__testmultiplegenomes.RAST.CDS.2497, Flavobacterium_sp._S21_bc17__testmultiplegenomes.RAST.CDS.2712, Flavobacterium_sp._S21_bc17__testmultiplegenomes.RAST.CDS.185, Flavobacterium_sp._S21_bc17__testmultiplegenomes.RAST.CDS.2299